One subsystem of Model Exported from COBRA Toolbox (emilpaulitz/PCM), a genome-scale metabolic model of Arabidopsis thaliana: 14 reactions and 11 genes.

1. monogalactosyldiacylglycerol synthase, EC 2.4.1.46
   UDP-alpha-D-galactose [chloroplast] + [GL0201] DG(16:0/18:2(9Z,12Z)), eukaryotic [chloroplastMembrane] → Uridine diphosphate [chloroplast] + H+, proton [chloroplast] + [GL0501] MGDG(16:0/18:2(9Z,12Z)), eukaryotic [chloroplastMembrane]
   Genes: CFC21_077761
   Evidence: PMID 11553816
   KEGG R02691; MetaNetX MNXR147755

2. omega-6 fatty acid desaturase, chloroplastic, EC 1.14.19.23
   O2, oxygen [chloroplast] + 2 H+, proton [chloroplast] + 2 Reduced ferredoxin [chloroplast] + [GL0501] MGDG(18:1(9Z)/18:2(9Z,12Z)) [chloroplastMembrane] → 2 H2O, water [chloroplast] + 2 Oxidized ferredoxin [chloroplast] + [GL0501] MGDG(18:2(9Z,12Z)/18:2(9Z,12Z)) [chloroplastMembrane]
   Genes: CFC21_022674 or lcl_CM022215.1_prot_KAF7007769.1_2528

3. digalactosyldiacylglycerol synthase, EC 2.4.1.241
   UDP-alpha-D-galactose [chloroplast] + [GL0501] MGDG(18:2(9Z,12Z)/18:2(9Z,12Z)) [chloroplastMembrane] → Uridine diphosphate [chloroplast] + H+, proton [chloroplast] + [GL0501] DGDG(18:2(9Z,12Z)/18:2(9Z,12Z)) [chloroplastMembrane]
   Genes: CFC21_051370
   KEGG R04469; MetaNetX MNXR148749

4. sn-2 acyl-lipid omega-3 desaturase, chloroplastic, EC 1.14.19.35
   O2, oxygen [chloroplast] + 2 H+, proton [chloroplast] + 2 Reduced ferredoxin [chloroplast] + [GL0501] MGDG(16:0/18:2(9Z,12Z)), eukaryotic [chloroplastMembrane] → 2 H2O, water [chloroplast] + 2 Oxidized ferredoxin [chloroplast] + [GL0501] MGDG(16:0/18:3(9Z,12Z,15Z)), eukaryotic [chloroplastMembrane]
   Genes: CFC21_015212 or CFC21_021502 or CFC21_027830 or CFC21_061975 or lcl_CM022214.1_prot_KAF6999149.1_1028 or lcl_CM022215.1_prot_KAF7006460.1_1174 or lcl_CM022216.1_prot_KAF7013779.1_1013
   Evidence: PMID 15545277

5. sn-2 acyl-lipid omega-3 desaturase, chloroplastic, EC 1.14.19.35
   O2, oxygen [chloroplast] + 2 H+, proton [chloroplast] + 2 Reduced ferredoxin [chloroplast] + [GL0501] MGDG(18:2(9Z,12Z)/18:2(9Z,12Z)) [chloroplastMembrane] → 2 H2O, water [chloroplast] + 2 Oxidized ferredoxin [chloroplast] + [GL0501] MGDG(18:2(9Z,12Z)_18:3(9Z,12Z,15Z)) [chloroplastMembrane]
   Genes: CFC21_015212 or CFC21_021502 or CFC21_027830 or CFC21_061975 or lcl_CM022214.1_prot_KAF6999149.1_1028 or lcl_CM022215.1_prot_KAF7006460.1_1174 or lcl_CM022216.1_prot_KAF7013779.1_1013
   Evidence: PMID 15545277

6. sn-2 acyl-lipid omega-3 desaturase, chloroplastic, EC 1.14.19.35
   O2, oxygen [chloroplast] + 2 H+, proton [chloroplast] + 2 Reduced ferredoxin [chloroplast] + [GL0501] MGDG(18:2(9Z,12Z)_18:3(9Z,12Z,15Z)) [chloroplastMembrane] → 2 H2O, water [chloroplast] + 2 Oxidized ferredoxin [chloroplast] + [GL0501] MGDG(18:3(9Z,12Z,15Z)/18:3(9Z,12Z,15Z)) [chloroplastMembrane]
   Genes: CFC21_015212 or CFC21_021502 or CFC21_027830 or CFC21_061975 or lcl_CM022214.1_prot_KAF6999149.1_1028 or lcl_CM022215.1_prot_KAF7006460.1_1174 or lcl_CM022216.1_prot_KAF7013779.1_1013
   Evidence: PMID 15545277

7. omega-6 fatty acid desaturase, chloroplastic, EC 1.14.19.23
   O2, oxygen [chloroplast] + 2 H+, proton [chloroplast] + 2 Reduced ferredoxin [chloroplast] + [GL0501] DGDG(18:1(9Z)_18:2(9Z,12Z)) [chloroplastMembrane] → 2 H2O, water [chloroplast] + 2 Oxidized ferredoxin [chloroplast] + [GL0501] DGDG(18:2(9Z,12Z)/18:2(9Z,12Z)) [chloroplastMembrane]
   Genes: CFC21_022674 or lcl_CM022215.1_prot_KAF7007769.1_2528

8. sn-2 acyl-lipid omega-3 desaturase, chloroplastic, EC 1.14.19.35
   O2, oxygen [chloroplast] + 2 H+, proton [chloroplast] + 2 Reduced ferredoxin [chloroplast] + [GL0501] DGDG(18:2(9Z,12Z)/18:2(9Z,12Z)) [chloroplastMembrane] → 2 H2O, water [chloroplast] + 2 Oxidized ferredoxin [chloroplast] + [GL0501] DGDG(18:2(9Z,12Z)_18:3(9Z,12Z,15Z)) [chloroplastMembrane]
   Genes: CFC21_015212 or CFC21_021502 or CFC21_027830 or CFC21_061975 or lcl_CM022214.1_prot_KAF6999149.1_1028 or lcl_CM022215.1_prot_KAF7006460.1_1174 or lcl_CM022216.1_prot_KAF7013779.1_1013
   Evidence: PMID 15545277

9. sn-2 acyl-lipid omega-3 desaturase, chloroplastic, EC 1.14.19.35
   O2, oxygen [chloroplast] + 2 H+, proton [chloroplast] + 2 Reduced ferredoxin [chloroplast] + [GL0501] DGDG(18:2(9Z,12Z)_18:3(9Z,12Z,15Z)) [chloroplastMembrane] → 2 H2O, water [chloroplast] + 2 Oxidized ferredoxin [chloroplast] + [GL0501] DGDG(18:3(9Z,12Z,15Z)/18:3(9Z,12Z,15Z)) [chloroplastMembrane]
   Genes: CFC21_015212 or CFC21_021502 or CFC21_027830 or CFC21_061975 or lcl_CM022214.1_prot_KAF6999149.1_1028 or lcl_CM022215.1_prot_KAF7006460.1_1174 or lcl_CM022216.1_prot_KAF7013779.1_1013
   Evidence: PMID 15545277

10. sn-2 acyl-lipid omega-3 desaturase, chloroplastic, EC 1.14.19.35
   O2, oxygen [chloroplast] + 2 H+, proton [chloroplast] + 2 Reduced ferredoxin [chloroplast] + [GL0501] DGDG(16:0/18:2(9Z,12Z)), eukaryotic [chloroplastMembrane] → 2 H2O, water [chloroplast] + 2 Oxidized ferredoxin [chloroplast] + [GL0501] DGDG(16:0/18:3(9Z,12Z,15Z)), eukaryotic [chloroplastMembrane]
   Genes: CFC21_015212 or CFC21_021502 or CFC21_027830 or CFC21_061975 or lcl_CM022214.1_prot_KAF6999149.1_1028 or lcl_CM022215.1_prot_KAF7006460.1_1174 or lcl_CM022216.1_prot_KAF7013779.1_1013
   Evidence: PMID 15545277

11. digalactosyldiacylglycerol synthase, EC 2.4.1.241
   UDP-alpha-D-galactose [chloroplast] + [GL0501] MGDG(16:0/18:2(9Z,12Z)), eukaryotic [chloroplastMembrane] → Uridine diphosphate [chloroplast] + H+, proton [chloroplast] + [GL0501] DGDG(16:0/18:2(9Z,12Z)), eukaryotic [chloroplastMembrane]
   Genes: CFC21_051370
   KEGG R04469; MetaNetX MNXR148749

12. monogalactosyldiacylglycerol synthase, EC 2.4.1.46
   UDP-alpha-D-galactose [chloroplast] + [GL0201] DG(18:2(9Z,12Z)/18:2(9Z,12Z)) [chloroplastMembrane] → Uridine diphosphate [chloroplast] + H+, proton [chloroplast] + [GL0501] MGDG(18:2(9Z,12Z)/18:2(9Z,12Z)) [chloroplastMembrane]
   Genes: CFC21_077761
   Evidence: PMID 11553816
   KEGG R02691; MetaNetX MNXR147755

13. monogalactosyldiacylglycerol synthase, EC 2.4.1.46
   UDP-alpha-D-galactose [chloroplast] + [GL0201] DG(18:1(9Z)_18:2(9Z,12Z)) [chloroplastMembrane] → Uridine diphosphate [chloroplast] + H+, proton [chloroplast] + [GL0501] MGDG(18:1(9Z)/18:2(9Z,12Z)) [chloroplastMembrane]
   Genes: CFC21_077761
   Evidence: PMID 11553816
   KEGG R02691; MetaNetX MNXR147755

14. digalactosyldiacylglycerol synthase, EC 2.4.1.241
   UDP-alpha-D-galactose [chloroplast] + [GL0501] MGDG(18:1(9Z)/18:2(9Z,12Z)) [chloroplastMembrane] → Uridine diphosphate [chloroplast] + H+, proton [chloroplast] + [GL0501] DGDG(18:1(9Z)_18:2(9Z,12Z)) [chloroplastMembrane]
   Genes: CFC21_051370
   KEGG R04469; MetaNetX MNXR148749

Genes: CFC21_051370, CFC21_022674, lcl_CM022215.1_prot_KAF7007769.1_2528, CFC21_015212, CFC21_021502, CFC21_027830, CFC21_061975, lcl_CM022214.1_prot_KAF6999149.1_1028, lcl_CM022215.1_prot_KAF7006460.1_1174, lcl_CM022216.1_prot_KAF7013779.1_1013, CFC21_077761

Subsystem: galactolipid synthesis, eukaryotic pathway